One subsystem of SRR9274778.asm1 (Gibbons-Lab/2021_microbiome_course_data), a genome-scale metabolic model of an organism or community that the file does not name: 15 reactions and 15 genes.
The model file names no subsystems; reactions are grouped by the subsystem or pathway that their identifiers have in BiGG, VMH, KEGG or MetaCyc, so a group may be only a fragment of its pathway.

1. FRD, EC 1.3.5.1
   FADH2 + Fumarate → FAD + Succinate  (cytosol)
   Genes: k141_221_229
   Rhea 30343, 30344; KEGG R00408; MetaNetX MNXR99636

2. Succinyl-CoA synthetase (ADP-forming), EC 6.2.1.5
   ATP + CoA + Succinate ⇌ ADP + Phosphate + Succinyl-CoA  (cytosol)
   Genes: k141_221_276
   Rhea 17661, 17662; KEGG R00405; MetaNetX MNXR104635

3. Fumarate reductase
   Fumarate + Menaquinol 8 → Menaquinone 8 + Succinate  (cytosol)
   Genes: k141_221_229
   Rhea 29215, 29216; MetaNetX MNXR99637

4. Fumarate reductase, EC 1.3.99.1
   2-Demethylmenaquinol 8 + Fumarate → 2-Demethylmenaquinone 8 + Succinate  (cytosol)
   Genes: k141_221_229
   MetaNetX MNXR99639

5. Fumarase, EC 4.2.1.2
   Fumarate + H2O ⇌ L-Malate  (cytosol)
   Genes: k141_131_179 or k141_147_36
   Rhea 12460, 12461; KEGG R01082; MetaNetX MNXR99705

6. Malate dehydrogenase, EC 1.1.1.299, 1.1.1.37
   L-Malate + NAD+ ⇌ H+ + NADH + Oxaloacetate  (cytosol)
   Genes: k141_171_30
   Rhea 21432, 21433; KEGG R00342; MetaNetX MNXR101439

7. Citrate synthase, EC 2.3.3.1, 2.3.3.16, 2.3.3.3
   Acetyl-CoA + H2O + Oxaloacetate → Citrate + CoA + H+  (cytosol)
   Genes: k141_131_279
   Rhea 16845, 16846; KEGG R00351; MetaNetX MNXR96920

8. Aconitate hydratase, EC 4.2.1.3
   Citrate ⇌ Isocitrate  (cytosol)
   Genes: k141_131_277 or (k141_159_4 and k141_159_5)
   Rhea 10336, 10337; KEGG R01324; MetaNetX MNXR95384

9. Aconitase (half-reaction B, Isocitrate hydro-lyase), EC 4.2.1.3
   Cis-Aconitate + H2O ⇌ Isocitrate  (cytosol)
   Genes: k141_131_277
   Rhea 22144, 22145; KEGG R01900; MetaNetX MNXR95387

10. Isocitrate dehydrogenase (NADP), EC 1.1.1.42
   Isocitrate + NADP+ ⇌ 2-Oxoglutarate + CO2 + NADPH  (cytosol)
   Genes: k141_131_278
   Rhea 19629, 19630; KEGG R00267; MetaNetX MNXR100781

11. 2-Oxogluterate dehydrogenase, EC 1.2.1.52, 1.2.4.2, 1.8.1.4, 2.3.1.61
   2-Oxoglutarate + CoA + NAD+ → CO2 + NADH + Succinyl-CoA  (cytosol)
   Genes: k141_221_224
   Rhea 27786, 27787; KEGG R08549; MetaNetX MNXR95655

12. MNXR84838
   2-Oxoglutarate + CoA + 2 Oxidized ferredoxin → CO2 + 2 Reduced ferredoxin + H+ + Succinyl-CoA  (cytosol)
   Genes: k141_221_97 and k141_221_98

13. 2 oxoglutarate decarboxylase, EC 4.1.1.71
   2-Oxoglutarate + H+ → CO2 + Succinic semialdehyde  (cytosol)
   Genes: k141_90_128
   Rhea 10524, 10525; KEGG R00272; MetaNetX MNXR102243

14. Aconitase (half-reaction A, Citrate hydro-lyase), EC 4.2.1.3
   Citrate ⇌ Cis-Aconitate + H2O  (cytosol)
   Genes: k141_131_277
   Rhea 10228, 10229; KEGG R01325; MetaNetX MNXR95386

15. Succinate dehydrogenase, EC 1.3.5.1
   FADH2 + Fumarate → FAD + Succinate  (cytosol)
   Genes: k141_221_229 or k141_35_57
   Rhea 30343, 30344; KEGG R00408; MetaNetX MNXR99636

Genes: k141_131_277, k141_159_4, k141_159_5, k141_221_224, k141_131_279, k141_221_229, k141_131_179, k141_147_36, k141_131_278, k141_221_97, k141_221_98, k141_171_30, k141_90_128, k141_35_57, k141_221_276

Subsystem: Citric Acid Cycle